Pyruvate metabolism in Clostridium sp. CL-2 (metagenomic species pangenome msp_1820)
Subsystem of Gut microbiome atlas model msp_1820, a genome-scale metabolic model of Clostridium sp. CL-2 (metagenomic species pangenome msp_1820). It holds 10 reactions.
The model file names no subsystems; reactions are grouped by the subsystem or pathway that their identifiers have in BiGG, VMH, KEGG or MetaCyc, so a group may be only a fragment of its pathway.

1. (S)-Lactate:ferricytochrome-c 2-oxidoreductase, EC 1.1.2.3
   2 Cytochrome c3+ + L-Lactate → Pyruvate + 2 H+ + 2 Cytochrome c2+  (cytosol)

2. Acetyl-CoA:formate C-acetyltransferase, EC 2.3.1.54
   CoA + Pyruvate → Acetyl-CoA + Formate  (cytosol)

3. (S)-Malate:NADP+ oxidoreductase(oxaloacetate-decarboxylating), EC 1.1.1.38, 1.1.1.39, 1.1.1.40, 4.1.1.3
   NAD + L-Malate ⇌ NADH + CO2 + Pyruvate  (cytosol)

4. (S)-Malate:NADP+ oxidoreductase(oxaloacetate-decarboxylating), EC 1.1.1.38, 1.1.1.39, 1.1.1.40, 4.1.1.3
   NADP + L-Malate ⇌ NADPH + CO2 + Pyruvate  (cytosol)

5. (R)-Lactate:NAD+ oxidoreductase, EC 1.1.1.28
   NADH + Pyruvate + H+ → NAD + D-Lactate  (cytosol)

6. ATP:pyruvate,orthophosphate phosphotransferase, EC 2.7.9.1
   PPi + AMP + Phosphoenolpyruvate → ATP + Phosphate + Pyruvate + H+  (cytosol)

7. Oxaloacetate carboxy-lyase, EC 4.1.1.3
   Oxaloacetate + H+ → CO2 + Pyruvate  (cytosol)

8. S-(2-Hydroxyacyl)glutathione hydrolase, EC 3.1.2.6
   H2O + (R)-S-Lactoylglutathione → GSH + H+ + D-Lactate  (cytosol)

9. NTP:pyruvate O2-phosphotransferase, EC 2.7.1.40
   Phosphoenolpyruvate + NDP → Pyruvate + NTP  (cytosol)

10. (R)-S-Lactoylglutathione methylglyoxal-lyase (isomerizing), EC 4.4.1.5
   (R)-S-Lactoylglutathione → GSH + 2-Oxopropanal  (cytosol)